NP_bin_35_pep (JianfengLiu1/Biohydrogen_GEMs_iMeta): Central Metabolism
Organism: an organism or community that the file does not name
3 reactions and 1 gene.
The model file names no subsystems; reactions are grouped by the subsystem or pathway that their identifiers have in BiGG, VMH, KEGG or MetaCyc, so a group may be only a fragment of its pathway.

- (S)-2-Acetolactate + H+ + 0.5 O2 => CO2 + Diacetyl + H2O in the cytosol. Oxidative decarboxylation of acetolacate chemical, no gene assigned.
- Acetoacetate + Succinyl-CoA <=> Acetoacetyl-CoA + Succinate in the cytosol. 3-oxoacid CoA-transferase (Succinyl-CoA: acetoacetate) (EC 2.8.3.5), no gene assigned.
- ATP + Phosphate + Pyruvate => AMP + H+ + Phosphoenolpyruvate + Diphosphate in the cytosol. Pyruvate,phosphate dikinase. (EC 2.7.9.1), encoded by NP_bin_35_GM000738.